Pathway: Histidine metabolism - Rhodococcus sp. 11-3
KEGG pathway rhou00340
Organism: Rhodococcus sp. 11-3 (Prokaryotes > Bacteria > Actinomycetota > Rhodococcus)
Projected from a reference pathway through KEGG orthologs, so not all of it need apply to this organism.
Only part of this genome's gene assignments is listed here.
Class: Metabolism > Amino acid metabolism

## Histidine biosynthesis, PRPP => histidine (module M00026, complete in this genome)
1) 5-Phospho-alpha-D-ribose 1-diphosphate <=> 1-(5-Phospho-D-ribosyl)-ATP. 1-(5-Phospho-D-ribosyl)-ATP + Diphosphate <=> ATP + 5-Phospho-alpha-D-ribose 1-diphosphate (R01071, EC 2.4.2.17). Catalysed by ATP phosphoribosyltransferase: hisG (KZJ41_14770).
2) 1-(5-Phospho-D-ribosyl)-ATP => Phosphoribosyl-AMP. 1-(5-Phospho-D-ribosyl)-ATP + H2O <=> Phosphoribosyl-AMP + Diphosphate (R04035, EC 3.6.1.31). Catalysed by phosphoribosyl-ATP pyrophosphohydrolase: KZJ41_14765.
3) Phosphoribosyl-AMP => 5-(5-Phospho-D-ribosylaminoformimino)-1-(5-phosphoribosyl)-imidazole-4-carboxamide. Phosphoribosyl-AMP + H2O <=> 5-(5-Phospho-D-ribosylaminoformimino)-1-(5-phosphoribosyl)-imidazole-4-carboxamide (R04037, EC 3.5.4.19). Catalysed by phosphoribosyl-AMP cyclohydrolase: hisI (KZJ41_15975).
4) 5-(5-Phospho-D-ribosylaminoformimino)-1-(5-phosphoribosyl)-imidazole-4-carboxamide <=> N-(5'-Phospho-D-1'-ribulosylformimino)-5-amino-1-(5''-phospho-D-ribosyl)-4-imidazolecarboxamide (R04640, EC 5.3.1.16). Catalysed by phosphoribosyl isomerase A: priA (KZJ41_15990).
5) N-(5'-Phospho-D-1'-ribulosylformimino)-5-amino-1-(5''-phospho-D-ribosyl)-4-imidazolecarboxamide => D-erythro-1-(Imidazol-4-yl)glycerol 3-phosphate. N-(5'-Phospho-D-1'-ribulosylformimino)-5-amino-1-(5''-phospho-D-ribosyl)-4-imidazolecarboxamide + L-Glutamine <=> D-erythro-1-(Imidazol-4-yl)glycerol 3-phosphate + 1-(5'-Phosphoribosyl)-5-amino-4-imidazolecarboxamide + L-Glutamate (R04558, EC 4.3.2.10). Catalysed by imidazole glycerol-phosphate synthase subunit HisF: hisF (KZJ41_15980); imidazole glycerol-phosphate synthase subunit HisH: hisH (KZJ41_16000).
6) D-erythro-1-(Imidazol-4-yl)glycerol 3-phosphate => 3-(Imidazol-4-yl)-2-oxopropyl phosphate. D-erythro-1-(Imidazol-4-yl)glycerol 3-phosphate <=> 3-(Imidazol-4-yl)-2-oxopropyl phosphate + H2O (R03457, EC 4.2.1.19). Catalysed by imidazoleglycerol-phosphate dehydratase: hisB (KZJ41_16015).
7) 3-(Imidazol-4-yl)-2-oxopropyl phosphate <=> L-Histidinol phosphate. Reaction R03243.
8) L-Histidinol phosphate => L-Histidinol. L-Histidinol phosphate + H2O <=> L-Histidinol + Orthophosphate (R03013, EC 3.1.3.15). Catalysed by histidinol-phosphatase: hisN (KZJ41_17925).
9) L-Histidinol => L-Histidinal. L-Histidinol + NAD+ <=> L-Histidinal + NADH + H+ (R03012, EC 1.1.1.23). Catalysed by histidinol dehydrogenase: hisD (KZJ41_16025).
10) L-Histidinal => L-Histidine. L-Histidinal + H2O + NAD+ <=> L-Histidine + NADH + H+ (R01163, EC 1.1.1.23). Catalysed by histidinol dehydrogenase: hisD.

## Histidine degradation, histidine => N-formiminoglutamate => glutamate (module M00045, complete in this genome)
1) L-Histidine => Urocanate. L-Histidine <=> Urocanate + Ammonia (R01168, EC 4.3.1.3). Catalysed by histidine ammonia-lyase: hutH (KZJ41_21070).
2) Urocanate => 4-Imidazolone-5-propanoate. Reaction R02914.
3) 4-Imidazolone-5-propanoate => N-Formimino-L-glutamate. 4-Imidazolone-5-propanoate + H2O <=> N-Formimino-L-glutamate (R02288, EC 3.5.2.7). Catalysed by imidazolonepropionase: hutI (KZJ41_21055).
4) N-Formimino-L-glutamate => N-Formyl-L-glutamate. Reaction R02286.
5) N-Formyl-L-glutamate => L-Glutamate. Reaction R00525.
* Alternative to steps 4-5: N-Formimino-L-glutamate => L-Glutamate. N-Formimino-L-glutamate + H2O <=> L-Glutamate + Formamide (R02285, EC 3.5.3.8). Catalysed by formiminoglutamase: hutG (KZJ41_21060).

## Ergothioneine biosynthesis, bacteria, histidine => ergothioneine (module M01062, partly present)
1) L-Glutamate + L-Cysteine => gamma-L-Glutamyl-L-cysteine. ATP + L-Glutamate + L-Cysteine <=> ADP + Orthophosphate + gamma-L-Glutamyl-L-cysteine (R00894, EC 6.3.2.2). Catalysed by glutamate---cysteine ligase: egtA (KZJ41_07840).
2) New starting compound: L-Histidine => Hercynine. L-Histidine + 3 S-Adenosyl-L-methionine + H+ <=> Hercynine + 3 S-Adenosyl-L-homocysteine (R01169, EC 2.1.1.44). Catalysed by L-histidine Nalpha-methyltransferase: egtD (KZJ41_07855).
3) gamma-L-Glutamyl-L-cysteine + Hercynine => gamma-L-Glutamyl-S-(hercyn-2-yl)-L-cysteine S-oxide. Hercynine + gamma-L-Glutamyl-L-cysteine + Oxygen <=> gamma-L-Glutamyl-S-(hercyn-2-yl)-L-cysteine S-oxide + H2O (R11013, EC 1.14.99.50). Catalysed by gamma-glutamyl hercynylcysteine S-oxide synthase: egtB (KZJ41_07845).
4) gamma-L-Glutamyl-S-(hercyn-2-yl)-L-cysteine S-oxide => S-(Hercyn-2-yl)-L-cysteine S-oxide. gamma-L-Glutamyl-S-(hercyn-2-yl)-L-cysteine S-oxide + H2O <=> S-(Hercyn-2-yl)-L-cysteine S-oxide + L-Glutamate (R11021, EC 3.5.1.118). Catalysed by gamma-glutamyl hercynylcysteine S-oxide hydrolase: egtC (KZJ41_07850).
5) S-(Hercyn-2-yl)-L-cysteine S-oxide => Ergothioneine. Reaction R11023.

## Further reactions
* Imidazole-4-acetaldehyde => Imidazole-4-acetate. Imidazole-4-acetaldehyde + NAD+ + H2O <=> Imidazole-4-acetate + NADH + H+ (R04065, EC 1.2.1.3). Catalysed by aldehyde dehydrogenase (NAD+): KZJ41_15465.

## Modules complete in this genome
* Histidine biosynthesis, PRPP => histidine (M00026)
* Histidine degradation, histidine => N-formiminoglutamate => glutamate (M00045)
